suberin monomers biosynthesis in Setaria italica
Subsystem of Setaria_italica_SEED_model (dengxiao01/model_contorl), a genome-scale metabolic model of Setaria italica. It holds 6 reactions and 4 genes.
The model file names no subsystems; reactions are grouped by the subsystem or pathway that their identifiers have in BiGG, VMH, KEGG or MetaCyc, so a group may be only a fragment of its pathway.

reaction | equation | compartment | EC | gene rule | PMID
rxn01718_c0: Feruloyl-CoA:tyramine N-(hydroxycinnamoyl)transferase | Feruloyl-CoA + Tyramine => CoA + H+ + N-Feruloyltyramine | cytosol_0 | 2.3.1.110 | unknown gene | -
rxn12329_x0: acyl-coa thiolase (c18:1(c9)) | H2O + cis-octadec-9-enoyl-coa => CoA + H+ + Oleate | peroxisome_0 | 3.1.2.-, 3.1.2.2 | Si010192m | -
rxn21324_c0: RXN-1103 | NADPH + O2 + H+ + 4-Coumarate => H2O + NADP + Caffeate | cytosol_0 | - | Si021789m | -
rxn21324_r0: RXN-1103 | NADPH + O2 + H+ + 4-Coumarate => H2O + NADP + Caffeate | endoplasmic_Reticulum_0 | - | Si021789m | -
rxn23772_c0: RXN-2121 | NADP + (9Z)-18-hydroxyoctadec-9-enoate <=> NADPH + H+ + 18-Oxooleate | cytosol_0 | 1.1.1.- | Si029318m or Si013472m | -
rxn23773_c0: RXN-2122 | H2O + NADP + 18-Oxooleate <=> NADPH + 2 H+ + 1,18-9Z-octadecenedioic acid | cytosol_0 | 1.2.1.- | unknown gene | -